Propanoate metabolism in Escherichia coli KTE64
Subsystem of AGORA2 Escherichia coli KTE64, a genome-scale metabolic model of Escherichia coli KTE64, version 2.01. It holds 16 reactions and 33 genes.

1. 2-Hydroxybutyrate:NAD+ Oxidoreductase, EC 1.1.1.27
   2-Hydroxybutyrate + NAD+ ⇌ 2-Oxobutanoate + H+ + NADH  (cytosol)
   Genes: A1U1_RS00705 or A1U1_RS06020

2. 2-Oxobutanoate formate lyase, EC 2.3.1.54
   2-Oxobutanoate + CoA → Formate + Propanoyl-CoA  (cytosol)
   Genes: (A1U1_RS20760 or A1U1_RS08445 or A1U1_RS26820 or A1U1_RS04000) or A1U1_RS08445

3. 2-Methylcitrate Synthase, EC 2.3.3.5
   H2O + Oxaloacetate + Propanoyl-CoA → 2-methylcitrate(3-) + CoA + H+  (cytosol)
   Genes: (WP_001285909.1 or A1U1_RS23220) or A1U1_RS03715

4. 2-methylcitrate dehydratase, EC 4.2.1.79
   2-methylcitrate(3-) → (Z)-but-2-ene-1,2,3-tricarboxylate + H2O  (cytosol)
   Genes: WP_001275875.1 or A1U1_RS23215

5. 2-methylisocitrate dehydratase, EC 4.2.1.99
   (Z)-but-2-ene-1,2,3-tricarboxylate + H2O → (2S,3R)-3-hydroxybutane-1,2,3-tricarboxylate  (cytosol)

6. methylisocitrate lyase, EC 4.1.3.30
   (2S,3R)-3-hydroxybutane-1,2,3-tricarboxylate ⇌ Pyruvate + Succinate  (cytosol)
   Genes: WP_000052205.1 or A1U1_RS23225

7. Malonyl CoA pyruvate carboxytransferase
   Malonyl-CoA + Pyruvate ⇌ Acetyl-CoA + Oxaloacetate  (cytosol)
   Genes: A1U1_RS02475

8. S 2 Methyl 3 oxopropanoyl CoA pyruvate carboxyltransferase
   (S)-methylmalonyl-CoA(5-) + Pyruvate ⇌ Oxaloacetate + Propanoyl-CoA  (cytosol)
   Genes: A1U1_RS02475

9. Propanoyl-CoA:acetyl-CoA C-acyltransferase
   choloyl-CoA(4-) + Propanoyl-CoA ⇌ 3alpha,7alpha,12alpha-trihydroxy-24-oxo-5beta-cholestan-26-oyl-CoA(4-) + CoA  (cytosol)
   Genes: WP_001335915.1 or A1U1_RS23175 or A1U1_RS26435

10. Phosphate acetyltransferase, EC 2.3.1.8
   phosphate + Propanoyl-CoA → CoA + Propanoyl phosphate  (cytosol)
   Genes: A1U1_RS12655 or WP_000086718.1 or WP_016240172.1

11. Propionate kinase, EC 2.7.2.1
   ADP + Propanoyl phosphate ⇌ ATP + Propionate  (cytosol)
   Genes: WP_000095707.1 or A1U1_RS12660

12. Acetate Coenzyme A Ligase (ADP-Forming), EC 6.2.1.13
   ATP + CoA + Propionate → ADP + phosphate + Propanoyl-CoA  (cytosol)
   Genes: (A1U1_RS23210 or WP_000010276.1) and (WP_000078239.1 or A1U1_RS03435)

13. Acetyl Coenzyme A Synthase (Propionate), EC 6.2.1.17
   ATP + CoA + Propionate → AMP + Propanoyl-CoA + Diphosphate  (cytosol)
   Genes: WP_000010276.1 or A1U1_RS23210

14. 3-Hydroxypropionate Dehydrogenase, EC 1.1.1.59
   3-hydroxypropionate + NAD+ ⇌ H+ + 3-oxopropanoate + NADH  (cytosol)
   Genes: A1U1_RS16985

15. 3-Oxopropanoate:NADP+ oxidoreductase (decarboxylating, CoA-acetylating)
   CoA + 3-oxopropanoate + NADP+ ⇌ H+ + Malonyl-CoA + NADPH  (cytosol)
   Genes: WP_000799956.1 or WP_001289165.1 or A1U1_RS06900

16. Acetoacetyl Coenzyme A:Acetate Coa-Transferase, EC 6.2.1.16
   Acetoacetate + ATP + CoA → Acetoacetyl-CoA + AMP + Diphosphate  (cytosol)
   Genes: unknown gene and (A1U1_RS15645 or WP_001295492.1 or A1U1_RS09110)